Metabolic pathways - Mycobacterium marseillense (part 8 of 9)
KEGG pathway mmal01100
Organism: Mycobacterium marseillense (Prokaryotes > Bacteria > Actinomycetota > Mycobacterium)
The steps and any description are KEGG's general ones. This genome's genes are matched to them by orthology.

Further reactions:
UDP-glucose <=> D-Glucose 1-phosphate. UDP-glucose + H2O <=> UMP + D-Glucose 1-phosphate (R00287, EC 3.6.1.9). Catalysed by nucleoside triphosphate diphosphatase: CKJ54_05175.
Sucrose <=> D-Glucose + D-Fructose. Sucrose + H2O <=> D-Fructose + D-Glucose (R00801, EC 3.2.1.20). Catalysed by alpha-glucosidase: CKJ54_07545.
alpha,alpha-Trehalose <=> D-Glucose. alpha,alpha-Trehalose + H2O <=> 2 D-Glucose (R00010, EC 3.2.1.28). Catalysed by alpha,alpha-trehalase: CKJ54_07925.
UDP-glucose <=> alpha,alpha'-Trehalose 6-phosphate. UDP-glucose + alpha-D-Glucose 6-phosphate <=> UDP + alpha,alpha'-Trehalose 6-phosphate (R02737, EC 2.4.1.15). Catalysed by trehalose 6-phosphate synthase: CKJ54_02805.
alpha,alpha'-Trehalose 6-phosphate <=> alpha,alpha-Trehalose. alpha,alpha'-Trehalose 6-phosphate + H2O <=> alpha,alpha-Trehalose + Orthophosphate (R02778, EC 3.1.3.12). Catalysed by trehalose 6-phosphate phosphatase: otsB (CKJ54_20080).
Cellobiose <=> D-Glucose. Cellobiose + H2O <=> 2 D-Glucose (R00306, EC 3.2.1.21). Catalysed by beta-glucosidase: CKJ54_23395.
Cellulose <=> Cellodextrin. Cellulose + H2O <=> Cellulose + Cellodextrin (R11307, EC 3.2.1.4). Catalysed by endoglucanase: CKJ54_01350.
Cellodextrin <=> Cellobiose. Cellodextrin + (n-2) H2O <=> (n-2) D-Glucose + Cellobiose (R02887, EC 3.2.1.21). Catalysed by beta-glucosidase: CKJ54_23395.
Cellodextrin <=> Cellobiose (R11308, EC 3.2.1.4). Catalysed by endoglucanase: CKJ54_01350.
beta-D-Glucoside <=> D-Glucose. beta-D-Glucoside + H2O <=> D-Glucose + ROH (R03527, EC 3.2.1.21). Catalysed by beta-glucosidase: CKJ54_23395.
D-Glucuronolactone <=> D-Glucarate. D-Glucuronolactone + NAD+ + 2 H2O <=> D-Glucarate + NADH + H+ (R02957, EC 1.2.1.3). Catalysed by aldehyde dehydrogenase (NAD+): CKJ54_02960, CKJ54_04045, CKJ54_05745, CKJ54_06070, CKJ54_07260, CKJ54_08065, CKJ54_08205, CKJ54_09020, CKJ54_09500, CKJ54_23180, CKJ54_23705, CKJ54_24015.
O-Succinyl-L-homoserine <=> 2-Oxobutanoate. O-Succinyl-L-homoserine + H2O <=> 2-Oxobutanoate + Succinate + Ammonia (R00999, EC 2.5.1.48). Catalysed by cystathionine gamma-synthase: CKJ54_05395.
O-Succinyl-L-homoserine <=> L-Homocysteine. O-Succinyl-L-homoserine + Hydrogen sulfide <=> L-Homocysteine + Succinate (R01288, EC 2.5.1.48, 2.5.1.-). Catalysed by cystathionine gamma-synthase: CKJ54_05395; O-succinylhomoserine sulfhydrylase: CKJ54_22270.
Adenosyl cobyrinate hexaamide <=> Adenosyl cobinamide. Adenosyl cobyrinate hexaamide + (R)-1-Aminopropan-2-ol <=> Adenosyl cobinamide + H2O (R05226, EC 3.5.1.90). Catalysed by adenosylcobinamide hydrolase: CKJ54_09785.
Indole-3-acetaldehyde <=> Indole-3-acetate. Indole-3-acetaldehyde + NAD+ + H2O <=> Indole-3-acetate + NADH + H+ (R02678, EC 1.2.1.3). Catalysed by aldehyde dehydrogenase (NAD+): CKJ54_02960, CKJ54_04045, CKJ54_05745, CKJ54_06070, CKJ54_07260, CKJ54_08065, CKJ54_08205, CKJ54_09020, CKJ54_09500, CKJ54_23180, CKJ54_23705, CKJ54_24015.
(Indol-3-yl)acetamide <=> Indole-3-acetate. (Indol-3-yl)acetamide + H2O <=> Indole-3-acetate + Ammonia (R03096, EC 3.5.1.4). Catalysed by amidase: CKJ54_02850, CKJ54_06380, CKJ54_08765, CKJ54_16920.
3-Indoleacetonitrile <=> Indole-3-acetate. 3-Indoleacetonitrile + 2 H2O <=> Indole-3-acetate + Ammonia (R03093, EC 3.5.5.1). Catalysed by nitrilase: CKJ54_19180.
3,4-Dihydroxyphenylacetaldehyde <=> 3,4-Dihydroxyphenylacetate. 3,4-Dihydroxyphenylacetaldehyde + NAD+ + H2O <=> 3,4-Dihydroxyphenylacetate + NADH + H+ (R03300, EC 1.2.1.39). Catalysed by phenylacetaldehyde dehydrogenase: CKJ54_09070, CKJ54_11730.
3-Hydroxyanthranilate <=> Cinnavalininate. 2 3-Hydroxyanthranilate + 4 Oxygen <=> Cinnavalininate + 2 Superoxide + 2 Hydrogen peroxide + 2 H+ (R02670, EC 1.11.1.21, 1.11.1.6). Catalysed by catalase: CKJ54_08440, CKJ54_15680, katE (CKJ54_18615); catalase-peroxidase: katG.
Nicotinate D-ribonucleotide <=> Nicotinate. Nicotinate D-ribonucleotide + Diphosphate + ADP + Orthophosphate <=> Nicotinate + 5-Phospho-alpha-D-ribose 1-diphosphate + ATP + H2O + H+ (R01724, EC 6.3.4.21). Catalysed by nicotinate phosphoribosyltransferase: CKJ54_06820.
Nicotinate <=> Nicotinamide. Nicotinamide + H2O <=> Nicotinate + Ammonia (R01268, EC 3.5.1.19). Catalysed by nicotinamidase/pyrazinamidase: CKJ54_11225.
Nicotinate D-ribonucleotide <=> Deamino-NAD+. Deamino-NAD+ + H2O <=> AMP + Nicotinate D-ribonucleotide (R03004, EC 3.6.1.22, 3.6.1.9). Catalysed by NAD+ diphosphatase: CKJ54_18970; nucleoside triphosphate diphosphatase: CKJ54_05175.
Nicotinate D-ribonucleoside <=> Nicotinate. Nicotinate D-ribonucleoside + Orthophosphate <=> Nicotinate + alpha-D-Ribose 1-phosphate + H+ (R02295, EC 2.4.2.1). Catalysed by purine-nucleoside phosphorylase: CKJ54_19820.
NAD+ <=> NADP+. ATP + NAD+ <=> ADP + NADP+ (R00104, EC 2.7.1.23). Catalysed by NAD+ kinase: CKJ54_13350.
NAD+ <=> NADP+. NADPH + NAD+ <=> NADP+ + NADH (R00112, EC 1.6.1.1). Catalysed by NAD(P) transhydrogenase: CKJ54_16065.
NAD+ <=> Nicotinamide. NAD+ + Histone N6-acetyl-L-lysine + H2O <=> Nicotinamide + Histone-L-lysine + O-Acetyl-ADP-ribose + H+ (R10633, EC 2.3.1.286). Catalysed by NAD-dependent protein deacetylase/lipoamidase: CKJ54_05820.
NAD+ <=> Nicotinamide. NAD+ + Protein N6-acetyl-L-lysine + H2O <=> Nicotinamide + Protein lysine + O-Acetyl-ADP-ribose + H+ (R10634, EC 2.3.1.286). Catalysed by NAD-dependent protein deacetylase/lipoamidase: CKJ54_05820.
NAD+ <=> NADP+. NADPH + NAD+ + H+ <=> NADP+ + NADH + H+ (R13176, EC 7.1.1.1). Catalysed by proton-translocating NAD(P)+ transhydrogenase subunit alpha: CKJ54_23675, CKJ54_23680; proton-translocating NAD(P)+ transhydrogenase subunit beta: CKJ54_23670.
dGDP <=> dGTP. dGTP + Pyruvate <=> dGDP + Phosphoenolpyruvate (R01858, EC 2.7.1.40). Catalysed by pyruvate kinase: pyk.
dGDP <=> dGMP. ATP + dGMP <=> ADP + dGDP (R02090, EC 2.7.4.8). Catalysed by guanylate kinase: CKJ54_15035.
dCDP <=> dCMP. ATP + dCMP <=> ADP + dCDP (R01665, EC 2.7.4.25). Catalysed by CMP/dCMP kinase: CKJ54_13290.
Links Enzyme N6-(lipoyl)lysine + 4-Methyl-2-oxopentanoate and [Dihydrolipoyllysine-residue (2-methylpropanoyl)transferase] S-(3-methylbutanoyl)dihydrolipoyllysine. 4-Methyl-2-oxopentanoate + Enzyme N6-(lipoyl)lysine <=> [Dihydrolipoyllysine-residue (2-methylpropanoyl)transferase] S-(3-methylbutanoyl)dihydrolipoyllysine + CO2 (R01702, EC 1.2.4.4). Catalysed by 2-oxoisovalerate dehydrogenase E1 component subunit alpha: pdhA; 2-oxoisovalerate dehydrogenase E1 component subunit beta: CKJ54_07465.
L-Alanine <=> Pyruvate. L-Alanine + NAD+ + H2O <=> Pyruvate + Ammonia + NADH + H+ (R00396, EC 1.4.1.1). Catalysed by alanine dehydrogenase: ald (CKJ54_16455).
L-Alanine <=> D-Alanine (R00401, EC 5.1.1.1). Catalysed by alanine racemase: CKJ54_20325.
Formate <=> CO2. Formate + NAD+ <=> H+ + CO2 + NADH (R00519, EC 1.17.1.9). Catalysed by formate dehydrogenase: CKJ54_08435, CKJ54_23060.
Formyl-CoA <=> Oxalyl-CoA. Oxalyl-CoA <=> Formyl-CoA + CO2 (R01908, EC 4.1.1.8). Catalysed by oxalyl-CoA decarboxylase: CKJ54_23965.
L-Citrulline <=> L-Arginine. L-Arginine + H2O <=> L-Citrulline + Ammonia (R00552, EC 3.5.3.6). Catalysed by arginine deiminase: arcA (CKJ54_04940).
4-Guanidinobutanamide <=> 4-Guanidinobutanoate. 4-Guanidinobutanamide + H2O <=> 4-Guanidinobutanoate + Ammonia (R03180, EC 3.5.1.4). Catalysed by amidase: CKJ54_02850, CKJ54_06380, CKJ54_08765, CKJ54_16920.
D-Arginine <=> 5-Guanidino-2-oxopentanoate. D-Arginine + H2O + Oxygen <=> 5-Guanidino-2-oxopentanoate + Ammonia + Hydrogen peroxide (R02923, EC 1.4.3.3). Catalysed by D-amino-acid oxidase: CKJ54_11870.
Indole <=> L-Tryptophan. L-Serine + Indole <=> L-Tryptophan + H2O (R00674, EC 4.2.1.20). Catalysed by tryptophan synthase alpha chain: CKJ54_13805; tryptophan synthase beta chain: trpB.
Pyridoxal phosphate <=> Pyridoxamine phosphate. Pyridoxamine phosphate + H2O + Oxygen <=> Pyridoxal phosphate + Ammonia + Hydrogen peroxide (R00277, EC 1.4.3.5). Catalysed by pyridoxamine 5'-phosphate oxidase: pdxH.
D-Gluconic acid <=> 6-Phospho-D-gluconate. ATP + D-Gluconic acid <=> ADP + 6-Phospho-D-gluconate (R01737, EC 2.7.1.12). Catalysed by gluconokinase: CKJ54_11205.
O-Phospho-L-serine <=> L-Cysteine. O-Phospho-L-serine + Hydrogen sulfide <=> L-Cysteine + Orthophosphate (R07274, EC 2.5.1.47). Catalysed by cysteine synthase: CKJ54_01880, cysK.
Tryptamine <=> Indole-3-acetaldehyde. Tryptamine + H2O + Oxygen <=> Indole-3-acetaldehyde + Ammonia + Hydrogen peroxide (R02173, EC 1.4.3.4). Catalysed by monoamine oxidase: CKJ54_00815, CKJ54_05650, CKJ54_18585.
Androstenedione <=> Androsta-1,4-diene-3,17-dione. Androstenedione + Acceptor <=> Androsta-1,4-diene-3,17-dione + Reduced acceptor (R09884, EC 1.3.99.4). Catalysed by 3-oxosteroid 1-dehydrogenase: CKJ54_02595, CKJ54_03685, CKJ54_12650, CKJ54_19625.
Androsta-1,4-diene-3,17-dione <=> 9alpha-Hydroxyandrosta-1,4-diene-3,17-dione. Androsta-1,4-diene-3,17-dione + 2 Reduced ferredoxin + 2 H+ + Oxygen <=> 9alpha-Hydroxyandrosta-1,4-diene-3,17-dione + 2 Oxidized ferredoxin + H2O (R09860, EC 1.14.15.30). Catalysed by 3-ketosteroid 9alpha-monooxygenase subunit A: CKJ54_02640, CKJ54_13075, CKJ54_16420; 3-ketosteroid 9alpha-monooxygenase subunit B: CKJ54_02420, CKJ54_18030.
3-Hydroxy-9,10-secoandrosta-1,3,5(10)-triene-9,17-dione <=> 3,4-Dihydroxy-9,10-secoandrosta-1,3,5(10)-triene-9,17-dione. 3-Hydroxy-9,10-secoandrosta-1,3,5(10)-triene-9,17-dione + Reduced FMN + Oxygen <=> 3,4-Dihydroxy-9,10-secoandrosta-1,3,5(10)-triene-9,17-dione + FMN + H2O (R09819, EC 1.14.14.12). Catalysed by 3-hydroxy-9,10-secoandrosta-1,3,5(10)-triene-9,17-dione monooxygenase: CKJ54_02425, CKJ54_09595, CKJ54_12975; 3-hydroxy-9,10-secoandrosta-1,3,5(10)-triene-9,17-dione monooxygenase reductase component: CKJ54_02440.
3,4-Dihydroxy-9,10-secoandrosta-1,3,5(10)-triene-9,17-dione <=> 3-Hydroxy-5,9,17-trioxo-4,5:9,10-disecoandrosta-1(10),2-dien-4-oate. 3,4-Dihydroxy-9,10-secoandrosta-1,3,5(10)-triene-9,17-dione + Oxygen <=> 3-Hydroxy-5,9,17-trioxo-4,5:9,10-disecoandrosta-1(10),2-dien-4-oate (R04597, EC 1.13.11.25). Catalysed by 3,4-dihydroxy-9,10-secoandrosta-1,3,5(10)-triene-9,17-dione 4,5-dioxygenase: CKJ54_02435, bphC (CKJ54_12980).
3-Hydroxy-5,9,17-trioxo-4,5:9,10-disecoandrosta-1(10),2-dien-4-oate <=> 3-[(3aS,4S,7aS)-7a-Methyl-1,5-dioxo-octahydro-1H-inden-4-yl]propanoate. 3-Hydroxy-5,9,17-trioxo-4,5:9,10-disecoandrosta-1(10),2-dien-4-oate + H2O <=> 3-[(3aS,4S,7aS)-7a-Methyl-1,5-dioxo-octahydro-1H-inden-4-yl]propanoate + (2Z,4Z)-2-Hydroxyhexa-2,4-dienoate (R09883, EC 3.7.1.17). Catalysed by 4,5:9,10-diseco-3-hydroxy-5,9,17-trioxoandrosta-1(10),2-diene-4-oate hydrolase: CKJ54_02430.
3-[(3aS,4S,7aS)-7a-Methyl-1,5-dioxo-octahydro-1H-inden-4-yl]propanoate <=> 3-[(3aS,4S,7aS)-7a-Methyl-1,5-dioxo-octahydro-1H-inden-4-yl]propanoyl-CoA. ATP + 3-[(3aS,4S,7aS)-7a-Methyl-1,5-dioxo-octahydro-1H-inden-4-yl]propanoate + CoA <=> AMP + Diphosphate + 3-[(3aS,4S,7aS)-7a-Methyl-1,5-dioxo-octahydro-1H-inden-4-yl]propanoyl-CoA (R10769, EC 6.2.1.41). Catalysed by HIP---CoA ligase: CKJ54_02480, CKJ54_04170.
Thymine <=> Thymidine. Thymidine + Orthophosphate <=> Thymine + 2-Deoxy-D-ribose 1-phosphate (R01570, EC 2.4.2.4). Catalysed by thymidine phosphorylase: CKJ54_19880.
dTTP <=> dTMP. dTTP + H2O <=> dTMP + Diphosphate (R11323, EC 3.6.1.9, 3.6.1.-). Catalysed by nucleoside triphosphate diphosphatase: CKJ54_05175; nucleoside triphosphate pyrophosphatase: CKJ54_19655.
7,8-Diaminononanoate <=> 8-Amino-7-(carboxyamino)nonanoate. 7,8-Diaminononanoate + CO2 <=> 8-Amino-7-(carboxyamino)nonanoate (R12933, EC 6.3.3.3). Catalysed by dethiobiotin synthetase: CKJ54_13965.
3-Hydroxypimeloyl-CoA <=> 3-Oxopimeloyl-CoA. 3-Hydroxypimeloyl-CoA + NAD+ <=> 3-Oxopimeloyl-CoA + NADH + H+ (R05305, EC 1.1.1.35). Catalysed by 3-hydroxyacyl-CoA dehydrogenase / enoyl-CoA hydratase / 3-hydroxybutyryl-CoA epimerase: CKJ54_04220.
3-Oxopimeloyl-CoA <=> Glutaryl-CoA. 3-Oxopimeloyl-CoA + CoA <=> Glutaryl-CoA + Acetyl-CoA (R05586, EC 2.3.1.16). Catalysed by acetyl-CoA acyltransferase: CKJ54_03630, CKJ54_03865, CKJ54_05750, CKJ54_09190, CKJ54_16495, CKJ54_19175.
Biotin <=> Biotinyl-5'-AMP. ATP + Biotin <=> Diphosphate + Biotinyl-5'-AMP (R01074, EC 6.3.4.15). Catalysed by BirA family transcriptional regulator, biotin operon repressor / biotin---[acetyl-CoA-carboxylase] ligase: CKJ54_19620.
Biotinyl-5'-AMP <=> Holo-[carboxylase]. Biotinyl-5'-AMP + Apo-[carboxylase] <=> AMP + Holo-[carboxylase] (R05145, EC 6.3.4.15). Catalysed by BirA family transcriptional regulator, biotin operon repressor / biotin---[acetyl-CoA-carboxylase] ligase: CKJ54_19620.
HCO3- <=> CO2. HCO3- + H+ <=> CO2 + H2O (R10092, EC 4.2.1.1). Catalysed by carbonic anhydrase: CKJ54_02300, CKJ54_06465.
ADP-glucose <=> alpha-Maltose 1-phosphate. ADP-glucose + D-Glucose 1-phosphate <=> ADP + alpha-Maltose 1-phosphate (R11530, EC 2.4.1.342). Catalysed by alpha-maltose-1-phosphate synthase: CKJ54_06155.
alpha-Maltose 1-phosphate <=> Amylose. alpha-Maltose 1-phosphate + Amylose(n) <=> Orthophosphate + Amylose(n+2) (R09994, EC 2.4.99.16). Catalysed by starch synthase (maltosyl-transferring): CKJ54_06805.
Starch <=> Dextrin. Starch <=> Dextrin + Maltose (R02112, EC 3.2.1.1, 3.2.1.133). Catalysed by cyclomaltodextrinase / maltogenic alpha-amylase / neopullulanase: CKJ54_12080; maltose alpha-D-glucosyltransferase / alpha-amylase: treS (CKJ54_23940).
Cyclomaltodextrin <=> Maltodextrin. Cyclomaltodextrin + H2O <=> Maltodextrin (R03122, EC 3.2.1.54). Catalysed by cyclomaltodextrinase / maltogenic alpha-amylase / neopullulanase: CKJ54_12080.
Maltodextrin <=> Maltose. Maltodextrin + H2O <=> Maltose (R11262, EC 3.2.1.1, 3.2.1.133). Catalysed by cyclomaltodextrinase / maltogenic alpha-amylase / neopullulanase: CKJ54_12080; maltose alpha-D-glucosyltransferase / alpha-amylase: treS.
Maltose <=> D-Glucose. Maltose + H2O <=> 2 D-Glucose (R00028, EC 3.2.1.20). Catalysed by alpha-glucosidase: CKJ54_07545.
Maltose <=> alpha,alpha-Trehalose (R01557, EC 5.4.99.16). Catalysed by maltose alpha-D-glucosyltransferase / alpha-amylase: treS.
Maltose <=> D-Glucose. Amylose + n D-Glucose <=> n Maltose (R05196, EC 2.4.1.25). Catalysed by 4-alpha-glucanotransferase: malQ.
Maltose <=> alpha-Maltose 1-phosphate. ATP + Maltose <=> ADP + alpha-Maltose 1-phosphate (R09945, EC 2.7.1.175). Catalysed by maltokinase: CKJ54_23935.
4a-Hydroxytetrahydrobiopterin <=> Dihydrobiopterin. 4a-Hydroxytetrahydrobiopterin <=> Dihydrobiopterin + H2O (R04734, EC 4.2.1.96). Catalysed by 4a-hydroxytetrahydrobiopterin dehydratase: CKJ54_05875.
Tetrahydrobiopterin <=> 7,8-Dihydrobiopterin. Tetrahydrobiopterin + NADP+ <=> 7,8-Dihydrobiopterin + NADPH + H+ (R11765, EC 1.5.1.3). Catalysed by dihydrofolate reductase: CKJ54_16285.
Naringenin <=> Naringenin 7-O-beta-D-glucoside. Naringenin 7-O-beta-D-glucoside + H2O <=> Naringenin + beta-D-Glucose (R13081, EC 3.2.1.21). Catalysed by beta-glucosidase: CKJ54_23395.
Tyramine <=> 4-Hydroxyphenylacetaldehyde. Tyramine + H2O + Oxygen <=> 4-Hydroxyphenylacetaldehyde + Ammonia + Hydrogen peroxide (R02382, EC 1.4.3.4). Catalysed by monoamine oxidase: CKJ54_00815, CKJ54_05650, CKJ54_18585.
Trehalose dimycolate <=> Mycolic acid. Trehalose dimycolate + H2O <=> Mycolic acid + Trehalose monomycolate (R13279). Catalysed by trehalose dimycolate hydrolase: CKJ54_19815; trehalose dimycolate hydrolase: CKJ54_20425.
(S)-4-Hydroxymandelonitrile <=> Dhurrin. Dhurrin + H2O <=> (S)-4-Hydroxymandelonitrile + beta-D-Glucose (R10035, EC 3.2.1.21). Catalysed by beta-glucosidase: CKJ54_23395.
Reduced FMN <=> Dimethylbenzimidazole. Reduced FMN + Oxygen <=> Dimethylbenzimidazole + D-Erythrose 4-phosphate + H2O (R09083, EC 1.13.11.79). Catalysed by 5,6-dimethylbenzimidazole synthase: bluB (CKJ54_22675).
S-(Hydroxymethyl)glutathione <=> S-Formylglutathione. S-(Hydroxymethyl)glutathione + NAD+ <=> S-Formylglutathione + NADH + H+ (R06983, EC 1.1.1.284). Catalysed by S-(hydroxymethyl)glutathione dehydrogenase / alcohol dehydrogenase: CKJ54_02925, CKJ54_09185.
Molybdoenzyme molybdenum cofactor <=> Guanylyl molybdenum cofactor. Molybdoenzyme molybdenum cofactor + GTP <=> Guanylyl molybdenum cofactor + Diphosphate (R11581, EC 2.7.7.77). Catalysed by molybdenum cofactor guanylyltransferase: CKJ54_07645.
Dopamine <=> 3,4-Dihydroxyphenylacetaldehyde. Dopamine + H2O + Oxygen <=> 3,4-Dihydroxyphenylacetaldehyde + Ammonia + Hydrogen peroxide (R04300, EC 1.4.3.4). Catalysed by monoamine oxidase: CKJ54_00815, CKJ54_05650, CKJ54_18585.
Dopamine <=> 3-Methoxytyramine. S-Adenosyl-L-methionine + Dopamine <=> S-Adenosyl-L-homocysteine + 3-Methoxytyramine (R04301, EC 2.1.1.6). Catalysed by catechol O-methyltransferase: CKJ54_13315.
3-Methoxytyramine <=> 3-Methoxy-4-hydroxyphenylacetaldehyde. 3-Methoxytyramine + H2O + Oxygen <=> 3-Methoxy-4-hydroxyphenylacetaldehyde + Hydrogen peroxide + Ammonia (R04890, EC 1.4.3.4). Catalysed by monoamine oxidase: CKJ54_00815, CKJ54_05650, CKJ54_18585.
Homovanillate <=> 3,4-Dihydroxyphenylacetate. S-Adenosyl-L-methionine + 3,4-Dihydroxyphenylacetate <=> S-Adenosyl-L-homocysteine + Homovanillate (R03304, EC 2.1.1.6). Catalysed by catechol O-methyltransferase: CKJ54_13315.
5-Oxoproline <=> L-Glutamate. ATP + 5-Oxoproline + 2 H2O <=> ADP + Orthophosphate + L-Glutamate (R00251, EC 3.5.2.9). Catalysed by 5-oxoprolinase (ATP-hydrolysing) subunit A: CKJ54_02365.
Propanoate <=> Propanoyl-CoA. ATP + Propanoate + CoA <=> AMP + Diphosphate + Propanoyl-CoA (R00925, EC 6.2.1.1). Catalysed by acetyl-CoA synthetase: acs.
Propanoate <=> Propanoyl phosphate. ATP + Propanoate <=> ADP + Propanoyl phosphate (R01353, EC 2.7.2.1). Catalysed by acetate kinase: CKJ54_22205.
D-Tagatose 6-phosphate <=> D-Tagatose 1,6-bisphosphate. D-Tagatose 6-phosphate + ATP <=> D-Tagatose 1,6-bisphosphate + ADP (R03236, EC 2.7.1.11). Catalysed by ATP-dependent phosphofructokinase / diphosphate-dependent phosphofructokinase: CKJ54_17425.
myo-Inositol 4-phosphate <=> myo-Inositol. myo-Inositol 4-phosphate + H2O <=> myo-Inositol + Orthophosphate (R01186, EC 3.1.3.25). Catalysed by myo-inositol-1(or 4)-monophosphatase: CKJ54_13850, CKJ54_16005, CKJ54_20825.
4-Aminobutyraldehyde <=> 4-Aminobutanoate. 4-Aminobutyraldehyde + NADP+ + H2O <=> 4-Aminobutanoate + NADPH + H+ (R01986, EC 1.2.1.3). Catalysed by aldehyde dehydrogenase (NAD+): CKJ54_02960, CKJ54_04045, CKJ54_05745, CKJ54_06070, CKJ54_07260, CKJ54_08065, CKJ54_08205, CKJ54_09020, CKJ54_09500, CKJ54_23180, CKJ54_23705, CKJ54_24015.
4-Aminobutyraldehyde <=> 4-Aminobutanoate. 4-Aminobutyraldehyde + NAD+ + H2O <=> 4-Aminobutanoate + NADH + H+ (R02549, EC 1.2.1.3). Catalysed by aldehyde dehydrogenase (NAD+): CKJ54_02960, CKJ54_04045, CKJ54_05745, CKJ54_06070, CKJ54_07260, CKJ54_08065, CKJ54_08205, CKJ54_09020, CKJ54_09500, CKJ54_23180, CKJ54_23705, CKJ54_24015.
L-Noradrenaline <=> 3,4-Dihydroxymandelaldehyde. L-Noradrenaline + H2O + Oxygen <=> 3,4-Dihydroxymandelaldehyde + Ammonia + Hydrogen peroxide (R02532, EC 1.4.3.4). Catalysed by monoamine oxidase: CKJ54_00815, CKJ54_05650, CKJ54_18585.
3,4-Dihydroxymandelaldehyde <=> L-Adrenaline. L-Adrenaline + H2O + Oxygen <=> 3,4-Dihydroxymandelaldehyde + Methylamine + Hydrogen peroxide (R02919, EC 1.4.3.4). Catalysed by monoamine oxidase: CKJ54_00815, CKJ54_05650, CKJ54_18585.
L-Adrenaline <=> L-Metanephrine. S-Adenosyl-L-methionine + L-Adrenaline <=> S-Adenosyl-L-homocysteine + L-Metanephrine (R02920, EC 2.1.1.6). Catalysed by catechol O-methyltransferase: CKJ54_13315.
L-Metanephrine <=> 3-Methoxy-4-hydroxyphenylglycolaldehyde. L-Metanephrine + H2O + Oxygen <=> 3-Methoxy-4-hydroxyphenylglycolaldehyde + Hydrogen peroxide + Methylamine (R04894, EC 1.4.3.4). Catalysed by monoamine oxidase: CKJ54_00815, CKJ54_05650, CKJ54_18585.
3,4-Dihydroxymandelaldehyde <=> 3,4-Dihydroxyphenylethyleneglycol. 3,4-Dihydroxyphenylethyleneglycol + NAD+ <=> 3,4-Dihydroxymandelaldehyde + NADH + H+ (R04880, EC 1.1.1.1). Catalysed by S-(hydroxymethyl)glutathione dehydrogenase / alcohol dehydrogenase: CKJ54_02925, CKJ54_09185; alcohol dehydrogenase, propanol-preferring: CKJ54_12165.
3,4-Dihydroxyphenylethyleneglycol <=> 3-Methoxy-4-hydroxyphenylethyleneglycol. S-Adenosyl-L-methionine + 3,4-Dihydroxyphenylethyleneglycol <=> S-Adenosyl-L-homocysteine + 3-Methoxy-4-hydroxyphenylethyleneglycol (R04881, EC 2.1.1.6). Catalysed by catechol O-methyltransferase: CKJ54_13315.
3,4-Dihydroxymandelate <=> 3-Methoxy-4-hydroxymandelate. S-Adenosyl-L-methionine + 3,4-Dihydroxymandelate <=> S-Adenosyl-L-homocysteine + 3-Methoxy-4-hydroxymandelate (R04887, EC 2.1.1.6). Catalysed by catechol O-methyltransferase: CKJ54_13315.
L-Noradrenaline <=> L-Normetanephrine. S-Adenosyl-L-methionine + L-Noradrenaline <=> S-Adenosyl-L-homocysteine + L-Normetanephrine (R02534, EC 2.1.1.6). Catalysed by catechol O-methyltransferase: CKJ54_13315.
L-Normetanephrine <=> 3-Methoxy-4-hydroxyphenylglycolaldehyde. L-Normetanephrine + H2O + Oxygen <=> 3-Methoxy-4-hydroxyphenylglycolaldehyde + Ammonia + Hydrogen peroxide (R04893, EC 1.4.3.4). Catalysed by monoamine oxidase: CKJ54_00815, CKJ54_05650, CKJ54_18585.
Creatinine <=> N-Methylhydantoin. Creatinine + H2O <=> N-Methylhydantoin + Ammonia (R02922, EC 3.5.4.21). Catalysed by cytosine/creatinine deaminase: CKJ54_09705.
L-Glutamate 5-semialdehyde <=> L-Glutamate. L-Glutamate 5-semialdehyde + NAD+ + H2O <=> L-Glutamate + NADH + H+ (R00245, EC 1.2.1.88). Catalysed by 1-pyrroline-5-carboxylate dehydrogenase: pruA.
3'-Phosphoadenylyl sulfate <=> Adenylyl sulfate. 3'-Phosphoadenylyl sulfate + H2O <=> Adenylyl sulfate + Orthophosphate (R00508, EC 3.1.3.7). Catalysed by 3'(2'), 5'-bisphosphate nucleotidase: CKJ54_09200, CKJ54_10680; bifunctional oligoribonuclease and PAP phosphatase NrnA: CKJ54_16550.
UDP-L-arabinose <=> UDP-L-arabinofuranose (R09009, EC 5.4.99.9). Catalysed by UDP-galactopyranose mutase: glf.
sn-Glycerol 3-phosphate <=> Glycerol. sn-Glycerol 3-phosphate + H2O <=> Glycerol + Orthophosphate (R00841, EC 3.1.3.21). Catalysed by glycerol-1-phosphatase: CKJ54_13365.
sn-Glycerol 3-phosphate <=> Glycerone phosphate. sn-Glycerol 3-phosphate + NAD+ <=> Glycerone phosphate + NADH + H+ (R00842, EC 1.1.1.94). Catalysed by glycerol-3-phosphate dehydrogenase (NAD(P)+): CKJ54_17290, CKJ54_21250.
sn-Glycerol 3-phosphate <=> Glycerone phosphate. sn-Glycerol 3-phosphate + NADP+ <=> Glycerone phosphate + NADPH + H+ (R00844, EC 1.1.1.94). Catalysed by glycerol-3-phosphate dehydrogenase (NAD(P)+): CKJ54_17290, CKJ54_21250.
sn-Glycerol 3-phosphate <=> Glycerol. ATP + Glycerol <=> ADP + sn-Glycerol 3-phosphate (R00847, EC 2.7.1.30). Catalysed by glycerol kinase: glpK (CKJ54_01735).
sn-Glycerol 3-phosphate <=> Glycerone phosphate. sn-Glycerol 3-phosphate + FAD <=> Glycerone phosphate + FADH2 (R00848, EC 1.1.5.3). Catalysed by glycerol-3-phosphate dehydrogenase: CKJ54_09700, CKJ54_19785.
Acylglycerone phosphate <=> O-Alkylglycerone phosphate. Acylglycerone phosphate + Long-chain alcohol <=> O-Alkylglycerone phosphate + Long-chain acid anion (R04311, EC 2.5.1.26). Catalysed by alkyldihydroxyacetonephosphate synthase: CKJ54_09690.
1,2-Diacyl-sn-glycerol <=> Phosphatidate. ATP + 1,2-Diacyl-sn-glycerol <=> ADP + Phosphatidate (R02240, EC 2.7.1.107). Catalysed by diacylglycerol kinase (ATP): CKJ54_09685.
N-Acetyl-D-glucosamine 6-phosphate <=> D-Glucosamine 6-phosphate. N-Acetyl-D-glucosamine 6-phosphate + H2O <=> D-Glucosamine 6-phosphate + Acetate (R02059, EC 3.5.1.25). Catalysed by N-acetylglucosamine-6-phosphate deacetylase: nagA (CKJ54_19940).
cis-4-Hydroxy-D-proline <=> 1-Pyrroline-4-hydroxy-2-carboxylate. cis-4-Hydroxy-D-proline + Oxygen <=> 1-Pyrroline-4-hydroxy-2-carboxylate + Hydrogen peroxide (R04221, EC 1.4.3.3). Catalysed by D-amino-acid oxidase: CKJ54_11870.
CDP-diacylglycerol <=> Phosphatidylglycerophosphate. CDP-diacylglycerol + sn-Glycerol 3-phosphate <=> CMP + Phosphatidylglycerophosphate (R01801, EC 2.7.8.5). Catalysed by CDP-diacylglycerol---glycerol-3-phosphate 3-phosphatidyltransferase: pgsA (CKJ54_16220).
CDP-diacylglycerol + Phosphatidylglycerol <=> Cardiolipin. Phosphatidylglycerol + CDP-diacylglycerol <=> Cardiolipin + CMP (R02030, EC 2.7.8.41). Catalysed by cardiolipin synthase (CMP-forming): CKJ54_12360.
D-Glucose 6-phosphate <=> D-Glucose. ATP + D-Glucose <=> ADP + D-Glucose 6-phosphate (R00299, EC 2.7.1.2). Catalysed by glucokinase: CKJ54_20960.
D-Glucose 6-phosphate <=> D-Fructose 6-phosphate (R00771, EC 5.3.1.9). Catalysed by glucose-6-phosphate isomerase: CKJ54_04655.
D-Glucose 6-phosphate <=> 1D-myo-Inositol 3-phosphate (R07324, EC 5.5.1.4). Catalysed by myo-inositol-1-phosphate synthase: CKJ54_00305.
D-Ornithine <=> 5-Amino-2-oxopentanoic acid. D-Ornithine + H2O + Oxygen <=> 5-Amino-2-oxopentanoic acid + Ammonia + Hydrogen peroxide (R02457, EC 1.4.3.3). Catalysed by D-amino-acid oxidase: CKJ54_11870.
Glutathione <=> Cys-Gly. Glutathione + H2O <=> Cys-Gly + L-Glutamate (R00494, EC 3.4.19.13). Catalysed by gamma-glutamyltranspeptidase / glutathione hydrolase: CKJ54_02995.
Cys-Gly <=> Glycine + L-Cysteine. Cys-Gly + H2O <=> L-Cysteine + Glycine (R00899, EC 3.4.11.1, 3.4.11.2). Catalysed by leucyl aminopeptidase: CKJ54_10000; aminopeptidase N: pepN (CKJ54_07570).
Glutathione <=> (5-L-Glutamyl)-L-amino acid. Glutathione + L-Amino acid <=> Cys-Gly + (5-L-Glutamyl)-L-amino acid (R01262, EC 2.3.2.2). Catalysed by gamma-glutamyltranspeptidase / glutathione hydrolase: CKJ54_02995.
R-S-Glutathione <=> R-S-Cysteinylglycine. R-S-Glutathione + H2O <=> R-S-Cysteinylglycine + L-Glutamate (R03916, EC 2.3.2.2). Catalysed by gamma-glutamyltranspeptidase / glutathione hydrolase: CKJ54_02995.
R-S-Cysteinylglycine <=> S-Substituted L-cysteine. R-S-Cysteinylglycine + H2O <=> S-Substituted L-cysteine + Glycine (R04951, EC 3.4.11.1, 3.4.11.2). Catalysed by leucyl aminopeptidase: CKJ54_10000; aminopeptidase N: pepN.
Glutathione disulfide <=> Glutathione. Hydrogen peroxide + 2 Glutathione <=> Glutathione disulfide + 2 H2O (R00274, EC 1.11.1.9). Catalysed by glutathione peroxidase: CKJ54_18880.
L-Fuculose 1-phosphate <=> Glycerone phosphate. L-Fuculose 1-phosphate <=> Glycerone phosphate + (S)-Lactaldehyde (R02262, EC 4.1.2.17). Catalysed by L-fuculose-phosphate aldolase: CKJ54_15305, CKJ54_20595.
L-Fucose <=> L-Fucono-1,5-lactone. L-Fucose + NAD+ <=> L-Fucono-1,5-lactone + NADH + H+ (R08926, EC 1.1.1.122). Catalysed by D-threo-aldose 1-dehydrogenase: CKJ54_05005.
Nitroalkane <=> Nitrite. Ethylnitronate + Oxygen + Reduced FMN <=> Acetaldehyde + Nitrite + FMN + H2O (R00025, EC 1.13.12.16). Catalysed by nitronate monooxygenase: CKJ54_11845, CKJ54_12820, CKJ54_15550, CKJ54_16460, CKJ54_19340, CKJ54_23380.
Peptide <=> L-Proline. Peptide + H2O <=> L-Proline + Peptide (R00135, EC 3.4.11.5). Catalysed by proline iminopeptidase: CKJ54_03625.
L-Asparagine <=> L-Aspartate. L-Asparagine + H2O <=> L-Aspartate + Ammonia (R00485, EC 3.5.1.1). Catalysed by L-asparaginase: CKJ54_14110.
Nitrile <=> Ammonia. Nitrile + 2 H2O <=> Carboxylate + Ammonia (R00540, EC 3.5.5.1). Catalysed by nitrilase: CKJ54_19180.
L-Asparagine <=> L-Aspartate. ATP + L-Aspartate + L-Glutamine + H2O <=> AMP + Diphosphate + L-Asparagine + L-Glutamate (R00578, EC 6.3.5.4). Catalysed by asparagine synthase (glutamine-hydrolysing): asnB (CKJ54_10055), CKJ54_13145.
ITP <=> IMP. ITP + H2O <=> IMP + Diphosphate (R00720, EC 3.6.1.66). Catalysed by XTP/dITP diphosphohydrolase: rdgB; nucleoside triphosphate diphosphatase: CKJ54_05175.
ITP <=> IDP. ATP + IDP <=> ADP + ITP (R00722, EC 2.7.4.6). Catalysed by nucleoside-diphosphate kinase: CKJ54_07675.
Ethanol <=> Acetaldehyde. Ethanol + NADP+ <=> Acetaldehyde + NADPH + H+ (R00746, EC 1.1.1.2). Catalysed by alcohol dehydrogenase (NADP+): CKJ54_17745.
Ethanol <=> Acetaldehyde. Ethanol + NAD+ <=> Acetaldehyde + NADH + H+ (R00754, EC 1.1.1.1). Catalysed by S-(hydroxymethyl)glutathione dehydrogenase / alcohol dehydrogenase: CKJ54_02925, CKJ54_09185; alcohol dehydrogenase, propanol-preferring: CKJ54_12165.
